ATP-driven transport in an organism or community that the file does not name
Subsystem of SRR9206496.asm1 (Gibbons-Lab/2021_microbiome_course_data), a genome-scale metabolic model of an organism or community that the file does not name. It holds 10 reactions and 6 genes.
The model file names no subsystems; reactions are grouped by the subsystem or pathway that their identifiers have in BiGG, VMH, KEGG or MetaCyc, so a group may be only a fragment of its pathway.

1. L-arginine transport via ABC system, EC 3.6.3.21
   L-Arginine [extracellular space] + ATP [cytosol] + H2O [cytosol] => ADP [cytosol] + L-Arginine [cytosol] + H+ [cytosol] + Phosphate [cytosol]
   Genes: k141_35_14 or k141_48_208 or k141_96_61

2. L-asparagine transport via ABC system
   L-Asparagine [extracellular space] + ATP [cytosol] + H2O [cytosol] => ADP [cytosol] + L-Asparagine [cytosol] + H+ [cytosol] + Phosphate [cytosol]
   Genes: k141_35_14 or k141_48_208 or k141_96_61

3. Glycine transport via ABC system
   ATP [cytosol] + Glycine [extracellular space] + H2O [cytosol] => ADP [cytosol] + Glycine [cytosol] + H+ [cytosol] + Phosphate [cytosol]
   Genes: k141_35_14 or k141_48_208 or k141_96_61

4. L-lysine transport via ABC system, EC 3.6.3.21
   ATP [cytosol] + H2O [cytosol] + L-Lysine [extracellular space] => ADP [cytosol] + H+ [cytosol] + L-Lysine [cytosol] + Phosphate [cytosol]
   Genes: k141_35_14 or k141_48_208 or k141_96_61

5. NAabc
   ATP [cytosol] + H2O [cytosol] + Sodium [extracellular space] => ADP [cytosol] + H+ [cytosol] + Sodium [cytosol] + Phosphate [cytosol]
   Genes: k141_32_27 or k141_37_31

6. PHEabc
   ATP [cytosol] + H2O [cytosol] + L-Phenylalanine [extracellular space] => ADP [cytosol] + H+ [cytosol] + L-Phenylalanine [cytosol] + Phosphate [cytosol]
   Genes: k141_35_14 or k141_48_208 or k141_96_61

7. L-serine transport via ABC system
   ATP [cytosol] + H2O [cytosol] + L-Serine [extracellular space] => ADP [cytosol] + H+ [cytosol] + Phosphate [cytosol] + L-Serine [cytosol]
   Genes: k141_35_14 or k141_48_208 or k141_96_61

8. L-threonine transport via ABC system
   ATP [cytosol] + H2O [cytosol] + L-Threonine [extracellular space] => ADP [cytosol] + H+ [cytosol] + Phosphate [cytosol] + L-Threonine [cytosol]
   Genes: k141_35_14 or k141_48_208 or k141_56_6 or k141_96_61

9. TRPabc
   ATP [cytosol] + H2O [cytosol] + L-Tryptophan [extracellular space] => ADP [cytosol] + H+ [cytosol] + Phosphate [cytosol] + L-Tryptophan [cytosol]
   Genes: k141_35_14 or k141_48_208 or k141_96_61

10. TYRabc
   ATP [cytosol] + H2O [cytosol] + L-Tyrosine [extracellular space] => ADP [cytosol] + H+ [cytosol] + Phosphate [cytosol] + L-Tyrosine [cytosol]
   Genes: k141_35_14 or k141_48_208 or k141_96_61

Genes: k141_35_14, k141_48_208, k141_96_61, k141_32_27, k141_37_31, k141_56_6